One subsystem of AGORA2 Vibrio fluvialis I21563, a genome-scale metabolic model of Vibrio fluvialis I21563, version 2.01: 16 reactions and 13 genes.

- cytosine + H2O + H+ => Ammonium + uracil in the cytosol. Cytosine Deaminase (EC 3.5.4.1), encoded by g.210315.CDS.3477.
- phosphate + Uridine <=> alpha-D-Ribose 1-phosphate + uracil in the cytosol. Pyrimidine-Nucleoside Phosphorylase (Uracil) (EC 2.4.2.2, 2.4.2.3), encoded by g.210315.CDS.2606.
- dCMP + H2O + H+ => dUMP + Ammonium in the cytosol. dCMP deaminase irreversible, encoded by g.210315.CDS.882.
- dUMP + H2O => Deoxyuridine + phosphate in the cytosol. 5-Nucleotidase (dUMP) (EC 3.1.3.5, 3.1.3.89), encoded by ((g.210315.CDS.1564 or g.210315.CDS.3146)) or ((g.210315.CDS.3854 or g.210315.CDS.77)).
- dCTP + 2 H2O => dUMP + Ammonium + Diphosphate in the cytosol. dCTP aminohydrolase (dUMP-forming), encoded by g.210315.CDS.3178.
- 5,6-dihydrouracil + H2O => N-carbamoyl-beta-alaninate + H+ in the cytosol. Dihydropyrimidinase (5, 6-Dihydrouracil) (EC 3.5.2.2), encoded by g.210315.CDS.2638.
- 5,6-dihydrothymine + H2O => 3-Ureidoisobutyrate + H+ in the cytosol. Dihydropyrimidinase (Dihydrothymine) (EC 3.5.2.2), encoded by g.210315.CDS.2638.
- dUTP + H2O => dUMP + H+ + Diphosphate in the cytosol. DUTP Diphosphatase (EC 3.6.1.-, 3.6.1.23, 3.6.1.9), encoded by g.210315.CDS.2897 or g.210315.CDS.842.
- 5-Methylcytosine + H2O + H+ => Ammonium + Thymine in the cytosol. 5-Methylcytosine aminohydrolase (EC 3.5.4.1), encoded by g.210315.CDS.3477.
- phosphate + Thymidine <=> 2-Deoxy-D-ribose 1-phosphate + Thymine in the cytosol. Thymidine Phosphorylase (EC 2.4.2.2, 2.4.2.4), encoded by g.210315.CDS.1124.
- H2O + UMP => phosphate + Uridine in the cytosol. 5-Nucleotidase (UMP) (EC 3.1.3.5), encoded by g.210315.CDS.1564 or g.210315.CDS.3146.
- dCMP + H2O => Deoxycytidine + phosphate in the cytosol. 5-Nucleotidase (dCMP) (EC 3.1.3.5, 3.1.3.89), encoded by g.210315.CDS.3146 or g.210315.CDS.1564.
- Deoxycytidine + H2O + H+ => Deoxyuridine + Ammonium in the cytosol. Deoxycytidine Deaminase (EC 3.5.4.5), encoded by ((g.210315.CDS.3178)) or ((g.210315.CDS.1573)).
- CMP + H2O => Cytidine + phosphate in the cytosol. 5-Nucleotidase (CMP) (EC 3.1.3.5, 3.1.3.91), encoded by g.210315.CDS.3146 or g.210315.CDS.1564.
- Cytidine + H2O + H+ => Ammonium + Uridine in the cytosol. Cytidine Deaminase (EC 3.5.4.5), encoded by ((g.210315.CDS.3178)) or ((g.210315.CDS.1573)).
- dTMP + H2O => phosphate + Thymidine in the cytosol. 5-Nucleotidase (dTMP) (EC 3.1.3.35, 3.1.3.5, 3.1.3.89), encoded by g.210315.CDS.1564 or g.210315.CDS.3146.

Subsystem: Pyrimidine catabolism